One subsystem of 37734.92 (emmamglass/PATHGENN), a genome-scale metabolic model of Enterococcus casseliflavus: 3 reactions and 3 genes.
The model file names no subsystems; reactions are grouped by the subsystem or pathway that their identifiers have in BiGG, VMH, KEGG or MetaCyc, so a group may be only a fragment of its pathway.
The model names genes by KEGG entries, such as sgl:SG1466. These are probably homologs, not this organism's own genes.

- 7-8-Diaminononanoate + ATP + CO2 → Dethiobiotin + ADP + Phosphate + 3 H+ in the cytosol. 7,8-Diaminononanoate:carbon-dioxide cyclo-ligase (EC 6.3.3.3), encoded by sgl:SG1466.
- BIOT + ATP → Biotinyl-5-AMP + PPi in the cytosol. Biotin:CoA ligase (AMP-forming) (EC 6.2.1.11, 6.3.4.10, 6.3.4.11), encoded by ecas:ECBG_03006 or wci:WS105_0555.
- Apo-[carboxylase] + Biotinyl-5-AMP ⇌ Holo-[carboxylase] + AMP + 2 H+ in the cytosol. Biotinyl-5'-AMP:apo-[carboxylase] ligase (AMP-forming) (EC 6.3.4.10, 6.3.4.11, 6.3.4.15), encoded by ecas:ECBG_03006 or wci:WS105_0555.

Subsystem: Biotin metabolism